One subsystem of Path2Models BMID000000142603, a genome-scale metabolic model of Cyanobium gracile (strain ATCC 27147 / PCC 6307): 2 reactions and 2 genes.
The model assigns no subsystems; reactions are grouped by the KEGG pathway of their KEGG reaction, so a group may be only a fragment of its pathway. Arrows are two-way because the pipeline did not curate directions.

reaction | equation | compartment | EC | gene rule | PMID
D-alanine:D-alanine ligase (ADP-forming) | H(+) + D-alanyl-D-alanine + ADP + phosphate ⇌ 2 D-alanine zwitterion + ATP | intracellular | 6.3.2.4 | Cyagr_1349 | -
alanine racemase | D-alanine zwitterion ⇌ L-alanine zwitterion | intracellular | 5.1.1.1 | Cyagr_1842 | -

Subsystem: D-Alanine metabolism